Path2Models BMID000000142539: Fatty acid biosynthesis
Organism: Wolbachia endosymbiont of Onchocerca ochengi
41 reactions and 7 genes.
The model assigns no subsystems; reactions are grouped by the KEGG pathway of their KEGG reaction, so a group may be only a fragment of its pathway. Arrows are two-way because the pipeline did not curate directions.

1. Hexadecanoyl-[acyl-carrier protein]:malonyl-CoA C-acyltransferase(decarboxylating, oxoacyl- and enoyl-reducing) (MNXR1835_i), EC 1.3.1.9, 2.3.1.86
   H(+) + NADH(2-) + trans-Hexadec-2-enoyl-[acp] ⇌ NAD(+) + palmitoyl-[acyl-carrier protein]  (intracellular)
   Genes: wOo_02760 or wOo_02270

2. R07762 (MNXR36453_i), EC 2.3.1.179, 2.3.1.199, 2.3.1.41
   CO(2) + 3-Oxostearoyl-[acp] + holo-[acyl-carrier protein] ⇌ carboxyacetyl-[acyl-carrier protein] + palmitoyl-[acyl-carrier protein]  (intracellular)
   Genes: wOo_04980

3. Hexadecanoyl-[acyl-carrier protein:malonyl-CoA C-acyltransferase(decarboxylating, oxoacyl- and enoyl-reducing and thioester-hydrolysing) (MNXR1836_i), EC 1.3.1.10, 2.3.1.85
   H(+) + trans-Hexadec-2-enoyl-[acp] + NADPH ⇌ NADP(+) + palmitoyl-[acyl-carrier protein]  (intracellular)
   Genes: wOo_02270 or wOo_02760

4. R07763 (MNXR192_i), EC 1.1.1.100
   H(+) + 3-Oxostearoyl-[acp] + NADPH ⇌ 3-Hydroxyoctadecanoyl-[acp] + NADP(+)  (intracellular)
   Genes: wOo_08450

5. R07764 (MNXR148_i), EC 4.2.1.134
   H2O + (2E)-Octadecenoyl-[acp] ⇌ 3-Hydroxyoctadecanoyl-[acp]  (intracellular)
   Genes: wOo_03620

6. (3R)-3-Hydroxypalmitoyl-[acyl-carrier-protein]:NADP+ oxidoreductase (MNXR190_i), EC 1.1.1.100, 2.3.1.85, 2.3.1.86
   H(+) + 3-oxopalmitoyl-[acyl-carrier protein] + NADPH ⇌ (3R)-3-Hydroxypalmitoyl-[acyl-carrier protein] + NADP(+)  (intracellular)
   Genes: wOo_08450

7. (3R)-3-Hydroxypalmitoyl-[acyl-carrier-protein] hydro-lyase (MNXR146_i), EC 2.3.1.85, 2.3.1.86, 4.2.1.59, 4.2.1.61
   H2O + trans-Hexadec-2-enoyl-[acp] ⇌ (3R)-3-Hydroxypalmitoyl-[acyl-carrier protein]  (intracellular)
   Genes: wOo_03620

8. (3R)-3-Hydroxytetradecanoyl-[acyl-carrier-protein]:NADP+ oxidoreductase (MNXR188_i), EC 1.1.1.100, 2.3.1.85, 2.3.1.86
   H(+) + 3-Oxotetradecanoyl-[acp] + NADPH ⇌ (3R)-3-Hydroxytetradecanoyl-[acyl-carrier protein] + NADP(+)  (intracellular)
   Genes: wOo_08450

9. (3R)-3-Hydroxypalmitoyl-[acyl-carrier-protein] hydro-lyase (MNXR144_i), EC 2.3.1.85, 2.3.1.86, 4.2.1.59, 4.2.1.61
   H2O + trans-Tetradec-2-enoyl-[acp] ⇌ (3R)-3-Hydroxytetradecanoyl-[acyl-carrier protein]  (intracellular)
   Genes: wOo_03620

10. (3R)-3-Hydroxydodecanoyl-[acyl-carrier-protein]:NADP+ oxidoreductase (MNXR186_i), EC 1.1.1.100, 2.3.1.85, 2.3.1.86
   H(+) + 3-Oxododecanoyl-[acp] + NADPH ⇌ (R)-3-Hydroxydodecanoyl-[acp] + NADP(+)  (intracellular)
   Genes: wOo_08450

11. (3R)-3-Hydroxybutanoyl-[acyl-carrier-protein] hydro-lyase (MNXR142_i), EC 2.3.1.85, 2.3.1.86, 4.2.1.58, 4.2.1.59, 4.2.1.60, 4.2.1.61
   H2O + trans-Dodec-2-enoyl-[acp] ⇌ (R)-3-Hydroxydodecanoyl-[acp]  (intracellular)
   Genes: wOo_03620

12. (3R)-3-Hydroxydecanoyl-[acyl-carrier-protein]:NADP+ oxidoreductase (MNXR185_i), EC 1.1.1.100, 2.3.1.85, 2.3.1.86
   H(+) + 3-Oxodecanoyl-[acp] + NADPH ⇌ (3R)-3-Hydroxydecanoyl-[acyl-carrier protein] + NADP(+)  (intracellular)
   Genes: wOo_08450

13. (3R)-3-Hydroxybutanoyl-[acyl-carrier-protein] hydro-lyase (MNXR141_i), EC 2.3.1.85, 2.3.1.86, 4.2.1.58, 4.2.1.59, 4.2.1.60, 4.2.1.61
   H2O + trans-Dec-2-enoyl-[acp] ⇌ (3R)-3-Hydroxydecanoyl-[acyl-carrier protein]  (intracellular)
   Genes: wOo_03620

14. (3R)-3-Hydroxyoctanoyl-[acyl-carrier-protein]:NADP+ oxidoreductase (MNXR196_i), EC 1.1.1.100, 2.3.1.85, 2.3.1.86
   H(+) + 3-Oxooctanoyl-[acp] + NADPH ⇌ (3R)-3-Hydroxyoctanoyl-[acyl-carrier protein] + NADP(+)  (intracellular)
   Genes: wOo_08450

15. (3R)-3-Hydroxybutanoyl-[acyl-carrier-protein] hydro-lyase (MNXR152_i), EC 2.3.1.85, 2.3.1.86, 4.2.1.58, 4.2.1.59, 4.2.1.61
   H2O + trans-Oct-2-enoyl-[acp] ⇌ (3R)-3-Hydroxyoctanoyl-[acyl-carrier protein]  (intracellular)
   Genes: wOo_03620

16. (3R)-3-Hydroxyhexanoyl-[acyl-carrier-protein]:NADP+ oxidoreductase (MNXR195_i), EC 1.1.1.100, 2.3.1.85, 2.3.1.86
   H(+) + 3-Oxohexanoyl-[acp] + NADPH ⇌ (R)-3-Hydroxyhexanoyl-[acp] + NADP(+)  (intracellular)
   Genes: wOo_08450

17. (3R)-3-Hydroxybutanoyl-[acyl-carrier-protein] hydro-lyase (MNXR151_i), EC 2.3.1.85, 2.3.1.86, 4.2.1.58, 4.2.1.59
   H2O + trans-Hex-2-enoyl-[acp] ⇌ (R)-3-Hydroxyhexanoyl-[acp]  (intracellular)
   Genes: wOo_03620

18. (3R)-3-Hydroxybutanoyl-[acyl-carrier protein]:NADP+ oxidoreductase (MNXR15709_i), EC 1.1.1.100, 2.3.1.85, 2.3.1.86
   H(+) + acetoacetyl-[acyl-carrier protein] + NADPH ⇌ NADP(+) + (3R)-3-Hydroxybutanoyl-[acyl-carrier protein]  (intracellular)
   Genes: wOo_08450

19. (3R)-3-Hydroxybutanoyl-[acyl-carrier-protein] hydro-lyase (MNXR7646_i), EC 4.2.1.58, 4.2.1.59
   H2O + But-2-enoyl-[acyl-carrier protein] ⇌ (3R)-3-Hydroxybutanoyl-[acyl-carrier protein]  (intracellular)
   Genes: wOo_03620

20. Tetradecanoyl-[acyl-carrier protein]:malonyl-CoA C-acyltransferase(decarboxylating, oxoacyl- and enoyl-reducing and thioester-hydrolysing) (MNXR1832_i), EC 1.3.1.10, 2.3.1.85
   H(+) + trans-Tetradec-2-enoyl-[acp] + NADPH ⇌ NADP(+) + myristoyl-[acyl-carrier protein]  (intracellular)
   Genes: wOo_02270 or wOo_02760

21. Tetradecanoyl-[acyl-carrier protein]:malonyl-CoA C-acyltransferase(decarboxylating, oxoacyl- and enoyl-reducing) (MNXR1831_i), EC 1.3.1.9, 2.3.1.86
   H(+) + NADH(2-) + trans-Tetradec-2-enoyl-[acp] ⇌ myristoyl-[acyl-carrier protein] + NAD(+)  (intracellular)
   Genes: wOo_02760 or wOo_02270

22. Tetradecanoyl-[acyl-carrier protein]:malonyl-[acyl-carrier-protein] C-acyltransferase (decarboxylating) (MNXR36129_i), EC 2.3.1.179, 2.3.1.180, 2.3.1.41, 2.3.1.85, 2.3.1.86
   CO(2) + 3-oxopalmitoyl-[acyl-carrier protein] + holo-[acyl-carrier protein] ⇌ carboxyacetyl-[acyl-carrier protein] + myristoyl-[acyl-carrier protein]  (intracellular)
   Genes: wOo_04980

23. Acyl-[acyl-carrier-protein]:malonyl-[acyl-carrier-protein] C-acyltransferase (decarboxylating) (MNXR36022_i), EC 2.3.1.179, 2.3.1.180, 2.3.1.41, 2.3.1.85, 2.3.1.86
   acetyl-[acyl-carrier protein] + carboxyacetyl-[acyl-carrier protein] ⇌ acetoacetyl-[acyl-carrier protein] + CO(2) + holo-[acyl-carrier protein]  (intracellular)
   Genes: wOo_07970 or wOo_04980

24. acetyl-CoA:[acyl-carrier-protein] S-acetyltransferase (MNXR35617_i), EC 2.3.1.179, 2.3.1.180, 2.3.1.38, 2.3.1.41, 2.3.1.85, 2.3.1.86
   CoA + acetyl-[acyl-carrier protein] ⇌ acetyl-CoA(4-) + holo-[acyl-carrier protein]  (intracellular)
   Genes: wOo_07970

25. dodecanoyl-[acyl-carrier-protein]:malonyl-[acyl-carrier-protein] C-acyltransferase (decarboxylating) (MNXR54913_i), EC 2.3.1.179, 2.3.1.180, 2.3.1.41, 2.3.1.85, 2.3.1.86
   CO(2) + 3-Oxotetradecanoyl-[acp] + holo-[acyl-carrier protein] ⇌ carboxyacetyl-[acyl-carrier protein] + a dodecanoyl-[acp]  (intracellular)
   Genes: wOo_04980

26. Dodecanoyl-[acyl-carrier protein]:malonyl-CoA C-acyltransferase(decarboxylating, oxoacyl- and enoyl-reducing) (MNXR55308_i), EC 1.3.1.9, 2.3.1.86
   H(+) + NADH(2-) + trans-Dodec-2-enoyl-[acp] ⇌ a dodecanoyl-[acp] + NAD(+)  (intracellular)
   Genes: wOo_02760 or wOo_02270

27. Dodecanoyl-[acyl-carrier protein]: malonyl-CoA C-acyltransferase(decarboxylating, oxoacyl- and enoyl-reducing and thioester-hydrolysing) (MNXR55309_i), EC 1.3.1.10, 2.3.1.85
   H(+) + trans-Dodec-2-enoyl-[acp] + NADPH ⇌ NADP(+) + a dodecanoyl-[acp]  (intracellular)
   Genes: wOo_02270 or wOo_02760

28. Decanoyl-[acyl-carrier protein]:malonyl-CoA C-acyltransferase(decarboxylating, oxoacyl- and enoyl-reducing and thioester-hydrolysing) (MNXR1826_i), EC 1.3.1.10, 2.3.1.85
   H(+) + trans-Dec-2-enoyl-[acp] + NADPH ⇌ decanoyl-[acyl-carrier protein] + NADP(+)  (intracellular)
   Genes: wOo_02270 or wOo_02760

29. Decanoyl-[acyl-carrier protein]:malonyl-CoA C-acyltransferase(decarboxylating, oxoacyl- and enoyl-reducing) (MNXR1825_i), EC 1.3.1.9, 2.3.1.86
   H(+) + NADH(2-) + trans-Dec-2-enoyl-[acp] ⇌ decanoyl-[acyl-carrier protein] + NAD(+)  (intracellular)
   Genes: wOo_02760 or wOo_02270

30. Decanoyl-[acyl-carrier protein]:malonyl-[acyl-carrier-protein] C-acyltransferase (decarboxylating) (MNXR36128_i), EC 2.3.1.179, 2.3.1.180, 2.3.1.41, 2.3.1.85, 2.3.1.86
   CO(2) + 3-Oxododecanoyl-[acp] + holo-[acyl-carrier protein] ⇌ decanoyl-[acyl-carrier protein] + carboxyacetyl-[acyl-carrier protein]  (intracellular)
   Genes: wOo_04980

31. Octanoyl-[acyl-carrier protein]:malonyl-[acyl-carrier-protein] C-acyltransferase (decarboxylating) (MNXR36127_i), EC 2.3.1.179, 2.3.1.180, 2.3.1.41, 2.3.1.85, 2.3.1.86
   CO(2) + 3-Oxodecanoyl-[acp] + holo-[acyl-carrier protein] ⇌ carboxyacetyl-[acyl-carrier protein] + octanoyl-[acyl-carrier protein]  (intracellular)
   Genes: wOo_04980

32. hexanoyl-[acyl-carrier protein]:malonyl-[acyl-carrier-protein] C-acyltransferase (decarboxylating) (MNXR36126_i), EC 2.3.1.179, 2.3.1.180, 2.3.1.41, 2.3.1.85, 2.3.1.86
   CO(2) + 3-Oxooctanoyl-[acp] + holo-[acyl-carrier protein] ⇌ carboxyacetyl-[acyl-carrier protein] + Hexanoyl-[acp]  (intracellular)
   Genes: wOo_04980

33. Hexanoyl-[acyl-carrier protein]:malonyl-CoA C-acyltransferase(decarboxylating, oxoacyl- and enoyl-reducing) (MNXR1845_i), EC 1.3.1.9, 2.3.1.86
   H(+) + NADH(2-) + trans-Hex-2-enoyl-[acp] ⇌ Hexanoyl-[acp] + NAD(+)  (intracellular)
   Genes: wOo_02760 or wOo_02270

34. Hexanoyl-[acyl-carrier protein]:oxoacyl- and enoyl-reducing and thioester-hydrolysing) (MNXR1846_i), EC 1.3.1.10, 2.3.1.85
   H(+) + trans-Hex-2-enoyl-[acp] + NADPH ⇌ Hexanoyl-[acp] + NADP(+)  (intracellular)
   Genes: wOo_02270 or wOo_02760

35. Octanoyl-[acyl-carrier protein]:malonyl-CoA C-acyltransferase(decarboxylating, oxoacyl- and enoyl-reducing and thioester-hydrolysing) (MNXR1848_i), EC 1.3.1.10, 2.3.1.85
   H(+) + trans-Oct-2-enoyl-[acp] + NADPH ⇌ NADP(+) + octanoyl-[acyl-carrier protein]  (intracellular)
   Genes: wOo_02270 or wOo_02760

36. Butyryl-[acyl-carrier protein]:malonyl-CoA C-acyltransferase(decarboxylating, oxoacyl- and enoyl-reducing and thioester-hydrolysing) (MNXR1844_i), EC 1.3.1.10
   H(+) + But-2-enoyl-[acyl-carrier protein] + NADPH ⇌ Butyryl-[acp] + NADP(+)  (intracellular)
   Genes: wOo_02270 or wOo_02760

37. Butyryl-[acyl-carrier protein]:malonyl-CoA C-acyltransferase(decarboxylating, oxoacyl- and enoyl-reducing) (MNXR1843_i), EC 1.3.1.9, 2.3.1.86
   H(+) + NADH(2-) + But-2-enoyl-[acyl-carrier protein] ⇌ Butyryl-[acp] + NAD(+)  (intracellular)
   Genes: wOo_02760 or wOo_02270

38. butyryl-[acyl-carrier protein]:malonyl-[acyl-carrier-protein] C-acyltransferase (decarboxylating) (MNXR36125_i), EC 2.3.1.179, 2.3.1.180, 2.3.1.41, 2.3.1.85, 2.3.1.86
   CO(2) + 3-Oxohexanoyl-[acp] + holo-[acyl-carrier protein] ⇌ carboxyacetyl-[acyl-carrier protein] + Butyryl-[acp]  (intracellular)
   Genes: wOo_04980

39. Malonyl-CoA:[acyl-carrier-protein] S-malonyltransferase (MNXR35619_i), EC 2.3.1.0, 2.3.1.39, 2.3.1.85, 2.3.1.86
   CoA + carboxyacetyl-[acyl-carrier protein] ⇌ malonyl-CoA(5-) + holo-[acyl-carrier protein]  (intracellular)
   Genes: wOo_04110

40. Octanoyl-[acyl-carrier protein]:malonyl-CoA C-acyltransferase(decarboxylating, oxoacyl- and enoyl-reducing) (MNXR1847_i), EC 1.3.1.9, 2.3.1.86
   H(+) + NADH(2-) + trans-Oct-2-enoyl-[acp] ⇌ NAD(+) + octanoyl-[acyl-carrier protein]  (intracellular)
   Genes: wOo_02760 or wOo_02270

41. R07765 (MNXR1839_i), EC 1.3.1.93
   H(+) + NADH(2-) + (2E)-Octadecenoyl-[acp] ⇌ Octadecanoyl-[acyl-carrier protein] + NAD(+)  (intracellular)
   Genes: wOo_02270 or wOo_02760

Genes: wOo_02760, wOo_02270, wOo_03620, wOo_04980, wOo_08450, wOo_07970, wOo_04110